# 2-Oxocarboxylic acid metabolism - Marilutibacter alkalisoli
KEGG pathway lyj01210
Organism: Marilutibacter alkalisoli (Prokaryotes > Bacteria > other Gammaproteobacteria > Marilutibacter)
Projected from a reference pathway through KEGG orthologs, so not all of it need apply to this organism.
Class: Pathway map

2-Oxocarboxylic acids, also called 2-oxo acids and alpha-keto acids, are the most elementary set of metabolites that includes pyruvate (2-oxopropanoate), 2-oxobutanoate, oxaloacetate (2-oxosuccinate) and 2-oxoglutarate. This diagram illustrates the architecture of chain extension and modification reaction modules for 2-oxocarboxylic acids. The chain extension module RM001 is a tricarboxylic pathway where acetyl-CoA derived carbon is used to extend the chain length by one. The chain modification modules RM002 (including RM032) and RM033, together with a reductive amination step (RC00006 or RC00036), generate basic and branched-chain amino acids, respectively. The modification module RM030 is used in the biosynthesis of glucosinolates, a class of plant secondary metabolites, for conversion to oxime followed by addition of thio-glucose moiety. Furthermore, the chain extension from 2-oxoadipate to 2-oxosuberate is followed by coenzyme B biosynthesis in methonogenic archaea.

Valine/isoleucine biosynthesis, pyruvate => valine / 2-oxobutanoate => isoleucine (module M00019, complete in this genome)
(1) Pyruvate => (S)-2-Acetolactate. (S)-2-Acetolactate + CO2 <=> 2 Pyruvate (R00226, EC 2.2.1.6). Catalysed by acetolactate synthase I/II/III large subunit: FKV23_02575, FKV23_10600; acetolactate synthase II small subunit: FKV23_02570.
(2) (S)-2-Acetolactate <=> 3-Hydroxy-3-methyl-2-oxobutanoic acid (R05071, EC 1.1.1.86). Catalysed by ketol-acid reductoisomerase: ilvC (FKV23_02580).
(3) 3-Hydroxy-3-methyl-2-oxobutanoic acid => (R)-2,3-Dihydroxy-3-methylbutanoate. (R)-2,3-Dihydroxy-3-methylbutanoate + NADP+ <=> 3-Hydroxy-3-methyl-2-oxobutanoic acid + NADPH + H+ (R04440, EC 1.1.1.86). Catalysed by ketol-acid reductoisomerase: ilvC.
- Alternative to steps 2-3: (S)-2-Acetolactate => (R)-2,3-Dihydroxy-3-methylbutanoate. (R)-2,3-Dihydroxy-3-methylbutanoate + NADP+ <=> (S)-2-Acetolactate + NADPH + H+ (R04439, EC 1.1.1.86). Catalysed by ketol-acid reductoisomerase: ilvC.
(4) (R)-2,3-Dihydroxy-3-methylbutanoate => 3-Methyl-2-oxobutanoic acid. (R)-2,3-Dihydroxy-3-methylbutanoate <=> 3-Methyl-2-oxobutanoic acid + H2O (R04441, EC 4.2.1.9). Catalysed by dihydroxy-acid dehydratase: FKV23_02585.
(5) 3-Methyl-2-oxobutanoic acid <=> L-Valine. L-Valine + 2-Oxoglutarate <=> 3-Methyl-2-oxobutanoic acid + L-Glutamate (R01214, EC 2.6.1.42). Catalysed by branched-chain amino acid aminotransferase: FKV23_02565, FKV23_03385, FKV23_04495.
(6) New starting compound: 2-Oxobutanoate => (S)-2-Aceto-2-hydroxybutanoate. Pyruvate + 2-Oxobutanoate <=> (S)-2-Aceto-2-hydroxybutanoate + CO2 (R08648, EC 2.2.1.6). Catalysed by acetolactate synthase I/II/III large subunit: FKV23_02575, FKV23_10600; acetolactate synthase II small subunit: FKV23_02570.
(7) (S)-2-Aceto-2-hydroxybutanoate <=> (R)-3-Hydroxy-3-methyl-2-oxopentanoate (R05069, EC 1.1.1.86). Catalysed by ketol-acid reductoisomerase: ilvC.
(8) (R)-3-Hydroxy-3-methyl-2-oxopentanoate => (R)-2,3-Dihydroxy-3-methylpentanoate. (R)-2,3-Dihydroxy-3-methylpentanoate + NADP+ <=> (R)-3-Hydroxy-3-methyl-2-oxopentanoate + NADPH + H+ (R05068, EC 1.1.1.86). Catalysed by ketol-acid reductoisomerase: ilvC.
(9) (R)-2,3-Dihydroxy-3-methylpentanoate => (S)-3-Methyl-2-oxopentanoic acid. (R)-2,3-Dihydroxy-3-methylpentanoate <=> (S)-3-Methyl-2-oxopentanoic acid + H2O (R05070, EC 4.2.1.9). Catalysed by dihydroxy-acid dehydratase: FKV23_02585.
(10) (S)-3-Methyl-2-oxopentanoic acid <=> L-Isoleucine. L-Isoleucine + 2-Oxoglutarate <=> (S)-3-Methyl-2-oxopentanoic acid + L-Glutamate (R02199, EC 2.6.1.42). Catalysed by branched-chain amino acid aminotransferase: FKV23_02565, FKV23_03385, FKV23_04495.

Citrate cycle, first carbon oxidation, oxaloacetate => 2-oxoglutarate (module M00010, complete in this genome)
(1) Oxaloacetate + Acetyl-CoA => Citrate. Citrate + CoA <=> Acetyl-CoA + H2O + Oxaloacetate (R00351, EC 2.3.3.1, 2.3.3.5). Catalysed by citrate synthase: FKV23_02935; 2-methylcitrate synthase: prpC (FKV23_04940).
(2) Citrate => Isocitrate. Citrate <=> cis-Aconitate + H2O (R01325, EC 4.2.1.3). Catalysed by aconitate hydratase 2 / 2-methylisocitrate dehydratase: acnB (FKV23_07805); aconitate hydratase A / 2-methylisocitrate dehydratase: acnA (FKV23_07790). Then: Isocitrate <=> cis-Aconitate + H2O (R01900, EC 4.2.1.3). Catalysed by aconitate hydratase 2 / 2-methylisocitrate dehydratase: acnB; aconitate hydratase A / 2-methylisocitrate dehydratase: acnA. Alternatively: Citrate <=> Isocitrate (R01324, EC 4.2.1.3). Catalysed by aconitate hydratase 2 / 2-methylisocitrate dehydratase: acnB; aconitate hydratase A / 2-methylisocitrate dehydratase: acnA.
(3) Isocitrate => 2-Oxoglutarate. Isocitrate + NADP+ <=> Oxalosuccinate + NADPH + H+ (R01899, EC 1.1.1.42). Catalysed by isocitrate dehydrogenase: FKV23_16830. Then: Oxalosuccinate <=> 2-Oxoglutarate + CO2 (R00268, EC 1.1.1.42). Catalysed by isocitrate dehydrogenase: FKV23_16830. Alternatively: Isocitrate + NADP+ <=> 2-Oxoglutarate + CO2 + NADPH + H+ (R00267, EC 1.1.1.42). Catalysed by isocitrate dehydrogenase: FKV23_16830. Alternatively: Isocitrate + NAD+ <=> 2-Oxoglutarate + CO2 + NADH + H+ (R00709, EC 1.1.1.41). Catalysed by isocitrate dehydrogenase (NAD+): FKV23_11075.

Ornithine biosynthesis, glutamate => ornithine (module M00028, complete in this genome)
(1) L-Glutamate => N-Acetyl-L-glutamate. Acetyl-CoA + L-Glutamate <=> CoA + N-Acetyl-L-glutamate (R00259, EC 2.3.1.1). Catalysed by bifunctional N-acetylglutamate synthase/kinase: FKV23_10170.
(2) N-Acetyl-L-glutamate => N-Acetyl-L-glutamate 5-phosphate. ATP + N-Acetyl-L-glutamate <=> ADP + N-Acetyl-L-glutamate 5-phosphate (R02649, EC 2.7.2.8). Catalysed by bifunctional N-acetylglutamate synthase/kinase: FKV23_10170.
(3) N-Acetyl-L-glutamate 5-phosphate => N-Acetyl-L-glutamate 5-semialdehyde. N-Acetyl-L-glutamate 5-semialdehyde + Orthophosphate + NADP+ <=> N-Acetyl-L-glutamate 5-phosphate + NADPH + H+ (R03443, EC 1.2.1.38). Catalysed by N-acetyl-gamma-glutamyl-phosphate reductase: FKV23_10165.
(4) N-Acetyl-L-glutamate 5-semialdehyde => N-Acetylornithine. N-Acetylornithine + 2-Oxoglutarate <=> N-Acetyl-L-glutamate 5-semialdehyde + L-Glutamate (R02283, EC 2.6.1.11). Catalysed by acetylornithine/N-succinyldiaminopimelate aminotransferase: FKV23_02705.
(5) N-Acetylornithine => L-Ornithine. N-Acetylornithine + H2O <=> Acetate + L-Ornithine (R00669, EC 3.5.1.16). Catalysed by acetylornithine deacetylase: FKV23_10175.

Leucine biosynthesis, 2-oxoisovalerate => 2-oxoisocaproate (module M00432, partly present)
(1) 3-Methyl-2-oxobutanoic acid + Acetyl-CoA => alpha-Isopropylmalate. alpha-Isopropylmalate + CoA <=> Acetyl-CoA + 3-Methyl-2-oxobutanoic acid + H2O (R01213, EC 2.3.3.13). Catalysed by 2-isopropylmalate synthase: FKV23_02555.
(2) alpha-Isopropylmalate => (2R,3S)-3-Isopropylmalate. alpha-Isopropylmalate <=> 2-Isopropylmaleate + H2O (R03968, EC 4.2.1.33). Catalysed by 3-isopropylmalate/(R)-2-methylmalate dehydratase large subunit: leuC (FKV23_02550); 3-isopropylmalate/(R)-2-methylmalate dehydratase small subunit: leuD (FKV23_02545). Then: (2R,3S)-3-Isopropylmalate <=> 2-Isopropylmaleate + H2O (R04001, EC 4.2.1.33). Catalysed by 3-isopropylmalate/(R)-2-methylmalate dehydratase large subunit: leuC; 3-isopropylmalate/(R)-2-methylmalate dehydratase small subunit: leuD.
(3) (2R,3S)-3-Isopropylmalate => 4-Methyl-2-oxopentanoate. Reaction R04426 then R01652. No gene is listed for this step.

Further reactions
- (R)-2-Methylmalate => 2-Methylmaleate. (R)-2-Methylmalate <=> 2-Methylmaleate + H2O (R03896, EC 4.2.1.35). Catalysed by 3-isopropylmalate/(R)-2-methylmalate dehydratase large subunit: leuC; 3-isopropylmalate/(R)-2-methylmalate dehydratase small subunit: leuD.
- 2-Methylmaleate => D-erythro-3-Methylmalate. 2-Methylmaleate + H2O <=> D-erythro-3-Methylmalate (R03898, EC 4.2.1.35). Catalysed by 3-isopropylmalate/(R)-2-methylmalate dehydratase large subunit: leuC; 3-isopropylmalate/(R)-2-methylmalate dehydratase small subunit: leuD.
- 4-Phospho-L-aspartate => L-Aspartate 4-semialdehyde. L-Aspartate 4-semialdehyde + Orthophosphate + NADP+ <=> 4-Phospho-L-aspartate + NADPH + H+ (R02291, EC 1.2.1.11). Catalysed by aspartate-semialdehyde dehydrogenase: FKV23_06635.
- 2-Oxoglutarate <=> L-Glutamate. L-Alanine + 2-Oxoglutarate <=> Pyruvate + L-Glutamate (R00258, EC 2.6.1.2). Catalysed by alanine-synthesizing transaminase: FKV23_01595.
- Links 2-Oxoglutarate + L-Phenylalanine and L-Glutamate + Phenylpyruvate. L-Phenylalanine + 2-Oxoglutarate <=> Phenylpyruvate + L-Glutamate (R00694, EC 2.6.1.1). Catalysed by aspartate aminotransferase: FKV23_11670.
- Links 2-Oxoglutarate + L-Tyrosine and L-Glutamate + 3-(4-Hydroxyphenyl)pyruvate. L-Tyrosine + 2-Oxoglutarate <=> 3-(4-Hydroxyphenyl)pyruvate + L-Glutamate (R00734, EC 2.6.1.1). Catalysed by aspartate aminotransferase: FKV23_11670.
- 2-Oxoglutarate => Succinyl-CoA. 2-Oxoglutarate + CoA + NAD+ <=> Succinyl-CoA + CO2 + NADH + H+ (R08549, EC 1.2.1.105). Catalysed by 2-oxoglutarate dehydrogenase E1 component: FKV23_07375; dihydrolipoyl dehydrogenase: lpdA (FKV23_01985), lpdA (FKV23_07365); 2-oxoglutarate dehydrogenase E2 component (dihydrolipoamide succinyltransferase): sucB (FKV23_07370).
- 2-Oxoadipate => Glutaryl-CoA. 2-Oxoadipate + CoA + NAD+ <=> Glutaryl-CoA + CO2 + NADH + H+ (R01933, EC 1.2.1.-). Catalysed by dihydrolipoyl dehydrogenase: lpdA; 2-oxoglutarate dehydrogenase E2 component (dihydrolipoamide succinyltransferase): sucB.
- Pyruvate => Acetyl-CoA. Pyruvate + CoA + NAD+ <=> Acetyl-CoA + CO2 + NADH + H+ (R00209, EC 1.2.1.104). Catalysed by pyruvate dehydrogenase E1 component: aceE (FKV23_01625); dihydrolipoyl dehydrogenase: lpdA; pyruvate dehydrogenase E2 component (dihydrolipoyllysine-residue acetyltransferase): aceF (FKV23_01970).
- 3-Methyl-2-oxobutanoic acid => 2-Methylpropanoyl-CoA. 3-Methyl-2-oxobutanoic acid + CoA + NAD+ <=> 2-Methylpropanoyl-CoA + CO2 + NADH + H+ (R01210, EC 1.2.1.25). Catalysed by 2-oxoisovalerate dehydrogenase E1 component subunit alpha: pdhA (FKV23_14135); 2-oxoisovalerate dehydrogenase E1 component subunit beta: FKV23_14140; dihydrolipoyl dehydrogenase: lpdA; 2-oxoisovalerate dehydrogenase E2 component (dihydrolipoyl transacylase): FKV23_14145; 2-oxoisovalerate dehydrogenase E1 component: FKV23_08900.
- 2-Oxobutanoate <=> (S)-2-Aminobutanoate. (S)-2-Aminobutanoate + 2-Oxoglutarate <=> 2-Oxobutanoate + L-Glutamate (R10991, EC 2.6.1.42). Catalysed by branched-chain amino acid aminotransferase: FKV23_02565, FKV23_03385, FKV23_04495.
- (S)-3-Methyl-2-oxopentanoic acid => (S)-2-Methylbutanoyl-CoA. (S)-3-Methyl-2-oxopentanoic acid + CoA + NAD+ <=> (S)-2-Methylbutanoyl-CoA + CO2 + NADH + H+ (R03171, EC 1.2.1.25). Catalysed by 2-oxoisovalerate dehydrogenase E1 component subunit alpha: pdhA; 2-oxoisovalerate dehydrogenase E1 component subunit beta: FKV23_14140; dihydrolipoyl dehydrogenase: lpdA; 2-oxoisovalerate dehydrogenase E2 component (dihydrolipoyl transacylase): FKV23_14145; 2-oxoisovalerate dehydrogenase E1 component: FKV23_08900.
- Oxaloacetate <=> L-Aspartate. L-Aspartate + 2-Oxoglutarate <=> Oxaloacetate + L-Glutamate (R00355, EC 2.6.1.1). Catalysed by aspartate aminotransferase: FKV23_11670.
- alpha-Isopropylmalate => (2R,3S)-3-Isopropylmalate. (2R,3S)-3-Isopropylmalate <=> alpha-Isopropylmalate (R10170, EC 4.2.1.33). Catalysed by 3-isopropylmalate/(R)-2-methylmalate dehydratase large subunit: leuC; 3-isopropylmalate/(R)-2-methylmalate dehydratase small subunit: leuD.
- 4-Methyl-2-oxopentanoate <=> L-Leucine. L-Leucine + 2-Oxoglutarate <=> 4-Methyl-2-oxopentanoate + L-Glutamate (R01090, EC 2.6.1.42). Catalysed by branched-chain amino acid aminotransferase: FKV23_02565, FKV23_03385, FKV23_04495.
- 4-Methyl-2-oxopentanoate => 3-Methylbutanoyl-CoA. 4-Methyl-2-oxopentanoate + CoA + NAD+ <=> 3-Methylbutanoyl-CoA + CO2 + NADH + H+ (R01651, EC 1.2.1.25). Catalysed by 2-oxoisovalerate dehydrogenase E1 component subunit alpha: pdhA; 2-oxoisovalerate dehydrogenase E1 component subunit beta: FKV23_14140; dihydrolipoyl dehydrogenase: lpdA; 2-oxoisovalerate dehydrogenase E2 component (dihydrolipoyl transacylase): FKV23_14145; 2-oxoisovalerate dehydrogenase E1 component: FKV23_08900.
- 2-(2'-Methylthio)ethylmalic acid <=> 3-(2'-Methylthio)ethylmalic acid (R08620, EC 4.2.1.170). Catalysed by 3-isopropylmalate/(R)-2-methylmalate dehydratase large subunit: leuC.
- Links 2-Oxo-5-methylthiopentanoic acid and Homomethionine. 2-Oxo-5-methylthiopentanoic acid + L-Amino acid <=> Homomethionine + 2-Oxo acid (R08622, EC 2.6.1.-). Catalysed by branched-chain amino acid aminotransferase: FKV23_02565, FKV23_03385, FKV23_04495.
- 2-(3'-Methylthio)propylmalic acid <=> 3-(3'-Methylthio)propylmalic acid (R08624, EC 4.2.1.170). Catalysed by 3-isopropylmalate/(R)-2-methylmalate dehydratase large subunit: leuC.
- Links 2-Oxo-6-methylthiohexanoic acid and Dihomomethionine. 2-Oxo-6-methylthiohexanoic acid + L-Amino acid <=> Dihomomethionine + 2-Oxo acid (R08626, EC 2.6.1.-). Catalysed by branched-chain amino acid aminotransferase: FKV23_02565, FKV23_03385, FKV23_04495.
- 2-(4'-Methylthio)butylmalic acid <=> 3-(4'-Methylthio)butylmalic acid (R08628, EC 4.2.1.170). Catalysed by 3-isopropylmalate/(R)-2-methylmalate dehydratase large subunit: leuC.
- 2-(5'-Methylthio)pentylmalic acid <=> 3-(5'-Methylthio)pentylmalic acid (R08634, EC 4.2.1.170). Catalysed by 3-isopropylmalate/(R)-2-methylmalate dehydratase large subunit: leuC.
- 2-(6'-Methylthio)hexylmalic acid <=> 3-(6'-Methylthio)hexylmalic acid (R08641, EC 4.2.1.170). Catalysed by 3-isopropylmalate/(R)-2-methylmalate dehydratase large subunit: leuC.
- 2-(7'-Methylthio)heptylmalic acid <=> 3-(7'-Methylthio)heptylmalic acid (R08645, EC 4.2.1.170). Catalysed by 3-isopropylmalate/(R)-2-methylmalate dehydratase large subunit: leuC.

Modules complete in this genome
- Valine/isoleucine biosynthesis, pyruvate => valine / 2-oxobutanoate => isoleucine (M00019)
- Ornithine biosynthesis, glutamate => ornithine (M00028)
- Citrate cycle, first carbon oxidation, oxaloacetate => 2-oxoglutarate (M00010)
- Citrate cycle, second carbon oxidation, 2-oxoglutarate => oxaloacetate (M00011)
- Pyruvate oxidation, pyruvate => acetyl-CoA (M00307)
